A KEGG organism pathway
Organism: Paenibacillus sp. FSL R5-0345 (Prokaryotes > Bacteria > Bacilli > Paenibacillus)
The steps and any description are KEGG's general ones. This genome's genes are matched to them by orthology.

[Reactions]
L-Tyrosine <=> 3-(4-Hydroxyphenyl)pyruvate. L-Tyrosine + 2-Oxoglutarate <=> 3-(4-Hydroxyphenyl)pyruvate + L-Glutamate (R00734, EC 2.6.1.9). Catalysed by histidinol-phosphate aminotransferase: R50345_20705.
4-Hydroxyphenylacetate => 3,4-Dihydroxyphenylacetate. 4-Hydroxyphenylacetate + Oxygen + NADH + H+ <=> 3,4-Dihydroxyphenylacetate + NAD+ + H2O (R02698, EC 1.14.14.9). Catalysed by 4-hydroxyphenylacetate 3-monooxygenase: R50345_13370.
3-Hydroxyphenylacetate => 3,4-Dihydroxyphenylacetate. 3-Hydroxyphenylacetate + Oxygen + NADH + H+ <=> 3,4-Dihydroxyphenylacetate + NAD+ + H2O (R03299, EC 1.14.14.9). Catalysed by 4-hydroxyphenylacetate 3-monooxygenase: R50345_13370.
3,4-Dihydroxyphenylethyleneglycol <=> 3,4-Dihydroxymandelaldehyde. 3,4-Dihydroxyphenylethyleneglycol + NAD+ <=> 3,4-Dihydroxymandelaldehyde + NADH + H+ (R04880, EC 1.1.1.1). Catalysed by S-(hydroxymethyl)glutathione dehydrogenase / alcohol dehydrogenase: R50345_16500; acetaldehyde dehydrogenase / alcohol dehydrogenase: R50345_21790; alcohol dehydrogenase, propanol-preferring: R50345_30345.

Name of this pathway: Tyrosine metabolism - Paenibacillus sp. FSL R5-0345
KEGG pathway paef00350
Class: Metabolism > Amino acid metabolism
